blankName (saracardoso/Metabolic_Models): Carnitine shuttle (endoplasmic reticular)
Organism: Homo sapiens
131 reactions and 7 genes.

- CoA + O-acetylcarnitine ⇌ acetyl-CoA + L-carnitine in the endoplasmic reticulum. MAR02780 (EC 2.3.1.7), encoded by CRAT. PMID 14598172, 2351134, 6361812, 8132483. KEGG R02396; MetaNetX MNXR96926.
- L-carnitine [cytosol] + O-acetylcarnitine [endoplasmic reticulum] ⇌ L-carnitine [endoplasmic reticulum] + O-acetylcarnitine [cytosol]. MAR02778, encoded by SLC22A5. PMID 14598172, 18406340, 6361812, 8132483, 1735445, 1988962, 2351134, 2355017, 7892212. MetaNetX MNXR96898.
- L-carnitine [cytosol] + malonyl-carnitin [endoplasmic reticulum] ⇌ L-carnitine [endoplasmic reticulum] + malonyl-carnitin [cytosol]. MAR02783, encoded by SLC25A20 or SLC25A29. PMID 14598172, 18406340, 6361812, 8132483, 1735445, 1988962, 2351134, 2355017, 7892212. MetaNetX MNXR105420.
- CoA + malonyl-carnitin ⇌ L-carnitine + malonyl-CoA in the endoplasmic reticulum. MAR02785 (EC 2.3.1.7), encoded by CRAT. PMID 1735445, 1988962, 2355017, 6361812, 7892212. KEGG R01923; MetaNetX MNXR105343, MNXR107232.
- dodecanoylcarnitine [endoplasmic reticulum] + L-carnitine [cytosol] ⇌ dodecanoylcarnitine [cytosol] + L-carnitine [endoplasmic reticulum]. MAR02787, encoded by SLC22A5.
- CoA + dodecanoylcarnitine ⇌ lauroyl-CoA + L-carnitine in the endoplasmic reticulum. MAR02788 (EC 2.3.1.7), encoded by CRAT.
- L-carnitine [cytosol] + tridecanoylcarnitine [endoplasmic reticulum] ⇌ L-carnitine [endoplasmic reticulum] + tridecanoylcarnitine [cytosol]. MAR02789, encoded by SLC22A5.
- CoA + tridecanoylcarnitine ⇌ L-carnitine + tridecanoyl-CoA in the endoplasmic reticulum. MAR02790 (EC 2.3.1.7), encoded by CRAT.
- L-carnitine [cytosol] + tetradecanoylcarnitine [endoplasmic reticulum] ⇌ L-carnitine [endoplasmic reticulum] + tetradecanoylcarnitine [cytosol]. MAR02791, encoded by SLC22A5.
- CoA + tetradecanoylcarnitine ⇌ L-carnitine + myristoyl-CoA in the endoplasmic reticulum. MAR02792 (EC 2.3.1.7), encoded by CRAT.
- L-carnitine [cytosol] + tetradecenoylcarnitine(5) [endoplasmic reticulum] ⇌ L-carnitine [endoplasmic reticulum] + tetradecenoylcarnitine(5) [cytosol]. MAR02793, encoded by SLC22A5.
- (9E)-tetradecenoyl-CoA + L-carnitine ⇌ CoA + tetradecenoylcarnitine(5) in the endoplasmic reticulum. MAR02794 (EC 2.3.1.7), encoded by CRAT.
- L-carnitine [cytosol] + tetradecenoylcarnitine(7) [endoplasmic reticulum] ⇌ L-carnitine [endoplasmic reticulum] + tetradecenoylcarnitine(7) [cytosol]. MAR02795, encoded by SLC22A5.
- (7Z)-tetradecenoyl-CoA + L-carnitine ⇌ CoA + tetradecenoylcarnitine(7) in the endoplasmic reticulum. MAR02796 (EC 2.3.1.7), encoded by CRAT.
- L-carnitine [cytosol] + tetradecenoylcarnitine(9) [endoplasmic reticulum] ⇌ L-carnitine [endoplasmic reticulum] + tetradecenoylcarnitine(9) [cytosol]. MAR02797, encoded by SLC22A5.
- 5-tetradecenoyl-CoA + L-carnitine ⇌ CoA + tetradecenoylcarnitine(9) in the endoplasmic reticulum. MAR02798 (EC 2.3.1.7), encoded by CRAT.
- L-carnitine [cytosol] + pentadecanoylcarnitine [endoplasmic reticulum] ⇌ L-carnitine [endoplasmic reticulum] + pentadecanoylcarnitine [cytosol]. MAR02799, encoded by SLC22A5.
- CoA + pentadecanoylcarnitine ⇌ L-carnitine + pentadecanoyl-CoA in the endoplasmic reticulum. MAR02800 (EC 2.3.1.7), encoded by CRAT.
- L-carnitine [cytosol] + L-palmitoylcarnitine [endoplasmic reticulum] ⇌ L-carnitine [endoplasmic reticulum] + L-palmitoylcarnitine [cytosol]. MAR02801, encoded by SLC22A5. PMID 14598172, 18406340, 6361812, 8132483, 1735445, 1988962, 2351134, 2355017, 7892212, 9399886. MetaNetX MNXR105417.
- CoA + L-palmitoylcarnitine ⇌ L-carnitine + palmitoyl-CoA in the endoplasmic reticulum. MAR02803 (EC 2.3.1.7), encoded by CRAT. PMID 1735445, 1988962, 2355017, 6361812, 7892212, 7711730. KEGG R01923; MetaNetX MNXR107232, MNXR96384.
- hexadecenoylcarnitine(9) [endoplasmic reticulum] + L-carnitine [cytosol] ⇌ hexadecenoylcarnitine(9) [cytosol] + L-carnitine [endoplasmic reticulum]. MAR02805, encoded by SLC22A5.
- 7-hexadecenoyl-CoA + L-carnitine ⇌ CoA + hexadecenoylcarnitine(9) in the endoplasmic reticulum. MAR02806 (EC 2.3.1.7), encoded by CRAT.
- L-carnitine [cytosol] + palmitoleoyl-carnitine [endoplasmic reticulum] ⇌ L-carnitine [endoplasmic reticulum] + palmitoleoyl-carnitine [cytosol]. MAR02807, encoded by SLC22A5. PMID 14598172, 18406340, 6361812, 8132483, 1735445, 1988962, 2351134, 2355017, 7892212. MetaNetX MNXR105418.
- CoA + palmitoleoyl-carnitine ⇌ L-carnitine + palmitoleoyl-CoA in the endoplasmic reticulum. MAR02809 (EC 2.3.1.7), encoded by CRAT. PMID 1735445, 1988962, 2355017, 6361812, 7892212. KEGG R01923; MetaNetX MNXR107232, MNXR96387.
- heptadecanoylcarnitine [endoplasmic reticulum] + L-carnitine [cytosol] ⇌ heptadecanoylcarnitine [cytosol] + L-carnitine [endoplasmic reticulum]. MAR02811, encoded by SLC22A5.
- CoA + heptadecanoylcarnitine ⇌ heptadecanoyl-CoA + L-carnitine in the endoplasmic reticulum. MAR02812 (EC 2.3.1.7), encoded by CRAT.
- heptadecenoylcarnitine(7) [endoplasmic reticulum] + L-carnitine [cytosol] ⇌ heptadecenoylcarnitine(7) [cytosol] + L-carnitine [endoplasmic reticulum]. MAR02813, encoded by SLC22A5.
- (10Z)-heptadecenoyl-CoA + L-carnitine ⇌ CoA + heptadecenoylcarnitine(7) in the endoplasmic reticulum. MAR02814 (EC 2.3.1.7), encoded by CRAT.
- heptadecenoylcarnitine(8) [endoplasmic reticulum] + L-carnitine [cytosol] ⇌ heptadecenoylcarnitine(8) [cytosol] + L-carnitine [endoplasmic reticulum]. MAR02815, encoded by SLC22A5.
- 9-heptadecenoyl-CoA + L-carnitine ⇌ CoA + heptadecenoylcarnitine(8) in the endoplasmic reticulum. MAR02816 (EC 2.3.1.7), encoded by CRAT.
- L-carnitine [cytosol] + stearoylcarnitine [endoplasmic reticulum] ⇌ L-carnitine [endoplasmic reticulum] + stearoylcarnitine [cytosol]. MAR02817, encoded by SLC22A5.
- CoA + stearoylcarnitine ⇌ L-carnitine + stearoyl-CoA in the endoplasmic reticulum. MAR02819 (EC 2.3.1.7), encoded by CRAT.
- L-carnitine [cytosol] + octadecenoylcarnitine(5) [endoplasmic reticulum] ⇌ L-carnitine [endoplasmic reticulum] + octadecenoylcarnitine(5) [cytosol]. MAR02821, encoded by SLC22A5.
- (13Z)-octadecenoyl-CoA + L-carnitine ⇌ CoA + octadecenoylcarnitine(5) in the endoplasmic reticulum. MAR02822 (EC 2.3.1.7), encoded by CRAT.
- L-carnitine [cytosol] + octadecenoylcarnitine(7) [endoplasmic reticulum] ⇌ L-carnitine [endoplasmic reticulum] + octadecenoylcarnitine(7) [cytosol]. MAR02823, encoded by SLC22A5.
- CoA + octadecenoylcarnitine(7) ⇌ cis-vaccenoyl-CoA + L-carnitine in the endoplasmic reticulum. MAR02824 (EC 2.3.1.7), encoded by CRAT.
- L-carnitine [endoplasmic reticulum] + L-oleoylcarnitine [cytosol] → L-carnitine [cytosol] + L-oleoylcarnitine [endoplasmic reticulum]. MAR02825, encoded by SLC22A5. PMID 14598172, 18406340, 6361812, 8132483, 1735445, 1988962, 2351134, 2355017, 7892212.
- L-carnitine [cytosol] + octadecenoylcarnitine(11) [endoplasmic reticulum] ⇌ L-carnitine [endoplasmic reticulum] + octadecenoylcarnitine(11) [cytosol]. MAR02831, encoded by SLC22A5.
- CoA + L-oleoylcarnitine ⇌ L-carnitine + oleoyl-CoA in the endoplasmic reticulum. MAR02827 (EC 2.3.1.7), encoded by CRAT. PMID 1735445, 1988962, 2355017, 6361812, 7892212.
- (9E)-octadecenoylcarnitine [cytosol] + L-carnitine [endoplasmic reticulum] → (9E)-octadecenoylcarnitine [endoplasmic reticulum] + L-carnitine [cytosol]. MAR02829, encoded by SLC22A5.
- (9E)-octadecenoylcarnitine + CoA → (9E)-octadecenoyl-CoA + L-carnitine in the endoplasmic reticulum. MAR02830 (EC 2.3.1.7), encoded by CRAT.
- (7Z)-octadecenoyl-CoA + L-carnitine ⇌ CoA + octadecenoylcarnitine(11) in the endoplasmic reticulum. MAR02832 (EC 2.3.1.7), encoded by CRAT.
- (6Z,9Z)-octadecadienoylcarnitine [cytosol] + L-carnitine [endoplasmic reticulum] → (6Z,9Z)-octadecadienoylcarnitine [endoplasmic reticulum] + L-carnitine [cytosol]. MAR02833, encoded by SLC22A5.
- (6Z,9Z)-octadecadienoylcarnitine + CoA → (6Z,9Z)-octadecadienoyl-CoA + L-carnitine in the endoplasmic reticulum. MAR02834 (EC 2.3.1.7), encoded by CRAT.
- L-carnitine [cytosol] + nonadecanoylcarnitine [endoplasmic reticulum] ⇌ L-carnitine [endoplasmic reticulum] + nonadecanoylcarnitine [cytosol]. MAR02835, encoded by SLC22A5.
- CoA + nonadecanoylcarnitine ⇌ L-carnitine + nonadecanoyl-CoA in the endoplasmic reticulum. MAR02836 (EC 2.3.1.7), encoded by CRAT.
- eicosanoylcarnitine [endoplasmic reticulum] + L-carnitine [cytosol] ⇌ eicosanoylcarnitine [cytosol] + L-carnitine [endoplasmic reticulum]. MAR02837, encoded by SLC22A5.
- CoA + eicosanoylcarnitine ⇌ eicosanoyl-CoA + L-carnitine in the endoplasmic reticulum. MAR02838 (EC 2.3.1.7), encoded by CRAT.
- eicosenoylcarnitine(9) [endoplasmic reticulum] + L-carnitine [cytosol] ⇌ eicosenoylcarnitine(9) [cytosol] + L-carnitine [endoplasmic reticulum]. MAR02839, encoded by SLC22A5.
- (11Z)-eicosenoyl-CoA + L-carnitine ⇌ CoA + eicosenoylcarnitine(9) in the endoplasmic reticulum. MAR02840 (EC 2.3.1.7), encoded by CRAT.
- eicosenoylcarnitine(11) [endoplasmic reticulum] + L-carnitine [cytosol] ⇌ eicosenoylcarnitine(11) [cytosol] + L-carnitine [endoplasmic reticulum]. MAR02841, encoded by SLC22A5.
- 9-eicosenoyl-CoA + L-carnitine ⇌ CoA + eicosenoylcarnitine(11) in the endoplasmic reticulum. MAR02842 (EC 2.3.1.7), encoded by CRAT.
- eicosenoylcarnitine(7) [endoplasmic reticulum] + L-carnitine [cytosol] ⇌ eicosenoylcarnitine(7) [cytosol] + L-carnitine [endoplasmic reticulum]. MAR02843, encoded by SLC22A5.
- (13Z)-eicosenoyl-CoA + L-carnitine ⇌ CoA + eicosenoylcarnitine(7) in the endoplasmic reticulum. MAR02844 (EC 2.3.1.7), encoded by CRAT.
- (8Z,11Z)-eicosadienoylcarnitine [cytosol] + L-carnitine [endoplasmic reticulum] ⇌ (8Z,11Z)-eicosadienoylcarnitine [endoplasmic reticulum] + L-carnitine [cytosol]. MAR02845, encoded by SLC22A5.
- (8Z,11Z)-eicosadienoyl-CoA + L-carnitine ⇌ (8Z,11Z)-eicosadienoylcarnitine + CoA in the endoplasmic reticulum. MAR02846 (EC 2.3.1.7), encoded by CRAT.
- (5Z,8Z,11Z)-eicosatrienoylcarnitine [cytosol] + L-carnitine [endoplasmic reticulum] ⇌ (5Z,8Z,11Z)-eicosatrienoylcarnitine [endoplasmic reticulum] + L-carnitine [cytosol]. MAR02847, encoded by SLC22A5.
- (5Z,8Z,11Z)-eicosatrienoyl-CoA + L-carnitine ⇌ (5Z,8Z,11Z)-eicosatrienoylcarnitine + CoA in the endoplasmic reticulum. MAR02848 (EC 2.3.1.7), encoded by CRAT.
- heneicosanoylcarnitine [endoplasmic reticulum] + L-carnitine [cytosol] ⇌ heneicosanoylcarnitine [cytosol] + L-carnitine [endoplasmic reticulum]. MAR02849, encoded by SLC22A5.
- CoA + heneicosanoylcarnitine ⇌ heneicosanoyl-CoA + L-carnitine in the endoplasmic reticulum. MAR02850 (EC 2.3.1.7), encoded by CRAT.
- docosanoylcarnitine [endoplasmic reticulum] + L-carnitine [cytosol] ⇌ docosanoylcarnitine [cytosol] + L-carnitine [endoplasmic reticulum]. MAR02851, encoded by SLC22A5.
- CoA + docosanoylcarnitine ⇌ docosanoyl-CoA + L-carnitine in the endoplasmic reticulum. MAR02852 (EC 2.3.1.7), encoded by CRAT.
- docosenoylcarnitine [endoplasmic reticulum] + L-carnitine [cytosol] ⇌ docosenoylcarnitine [cytosol] + L-carnitine [endoplasmic reticulum]. MAR02853, encoded by SLC22A5.
- (13Z)-docosenoyl-CoA + L-carnitine ⇌ CoA + docosenoylcarnitine in the endoplasmic reticulum. MAR02854 (EC 2.3.1.7), encoded by CRAT.
- docosenoylcarnitine(11) [endoplasmic reticulum] + L-carnitine [cytosol] ⇌ docosenoylcarnitine(11) [cytosol] + L-carnitine [endoplasmic reticulum]. MAR02855, encoded by SLC22A5.
- (11Z)-docosenoyl-CoA + L-carnitine ⇌ CoA + docosenoylcarnitine(11) in the endoplasmic reticulum. MAR02856 (EC 2.3.1.7), encoded by CRAT.
- L-carnitine [cytosol] + octadecatrienoylcarnitine [endoplasmic reticulum] ⇌ L-carnitine [endoplasmic reticulum] + octadecatrienoylcarnitine [cytosol]. MAR02857, encoded by SLC22A5.
- CoA + octadecatrienoylcarnitine ⇌ L-carnitine + linolenoyl-CoA in the endoplasmic reticulum. MAR02859 (EC 2.3.1.7), encoded by CRAT.
- (6Z,9Z,12Z,15Z)-octadecatetraenoylcarnitine [cytosol] + L-carnitine [endoplasmic reticulum] ⇌ (6Z,9Z,12Z,15Z)-octadecatetraenoylcarnitine [endoplasmic reticulum] + L-carnitine [cytosol]. MAR02861, encoded by SLC22A5.
- (6Z,9Z,12Z,15Z)-octadecatetraenoyl-CoA + L-carnitine ⇌ (6Z,9Z,12Z,15Z)-octadecatetraenoylcarnitine + CoA in the endoplasmic reticulum. MAR02862 (EC 2.3.1.7), encoded by CRAT.
- (8Z,11Z,14Z,17Z)-eicosatetraenoylcarnitine [cytosol] + L-carnitine [endoplasmic reticulum] ⇌ (8Z,11Z,14Z,17Z)-eicosatetraenoylcarnitine [endoplasmic reticulum] + L-carnitine [cytosol]. MAR02863, encoded by SLC22A5.
- (8Z,11Z,14Z,17Z)-eicosatetraenoyl-CoA + L-carnitine ⇌ (8Z,11Z,14Z,17Z)-eicosatetraenoylcarnitine + CoA in the endoplasmic reticulum. MAR02864 (EC 2.3.1.7), encoded by CRAT.
- (5Z,8Z,11Z,14Z,17Z)-eicosapentaenoylcarnitine [cytosol] + L-carnitine [endoplasmic reticulum] ⇌ (5Z,8Z,11Z,14Z,17Z)-eicosapentaenoylcarnitine [endoplasmic reticulum] + L-carnitine [cytosol]. MAR02865, encoded by SLC22A5.
- (5Z,8Z,11Z,14Z,17Z)-eicosapentaenoyl-CoA + L-carnitine ⇌ (5Z,8Z,11Z,14Z,17Z)-eicosapentaenoylcarnitine + CoA in the endoplasmic reticulum. MAR02866 (EC 2.3.1.7), encoded by CRAT.
- (7Z,10Z,13Z,16Z,19Z)-docosapentaenoylcarnitine [cytosol] + L-carnitine [endoplasmic reticulum] ⇌ (7Z,10Z,13Z,16Z,19Z)-docosapentaenoylcarnitine [endoplasmic reticulum] + L-carnitine [cytosol]. MAR02867, encoded by SLC22A5.
- (7Z,10Z,13Z,16Z,19Z)-docosapentaenoyl-CoA + L-carnitine ⇌ (7Z,10Z,13Z,16Z,19Z)-docosapentaenoylcarnitine + CoA in the endoplasmic reticulum. MAR02868 (EC 2.3.1.7), encoded by CRAT.
- docosahexaenoylcarnitine [endoplasmic reticulum] + L-carnitine [cytosol] ⇌ docosahexaenoylcarnitine [cytosol] + L-carnitine [endoplasmic reticulum]. MAR02869, encoded by SLC22A5.
- (4Z,7Z,10Z,13Z,16Z,19Z)-docosahexaenoyl-CoA + L-carnitine ⇌ CoA + docosahexaenoylcarnitine in the endoplasmic reticulum. MAR02870 (EC 2.3.1.7), encoded by CRAT.
- (11Z,14Z,17Z)-eicosatrienoylcarnitine [cytosol] + L-carnitine [endoplasmic reticulum] ⇌ (11Z,14Z,17Z)-eicosatrienoylcarnitine [endoplasmic reticulum] + L-carnitine [cytosol]. MAR02871, encoded by SLC22A5.
- (11Z,14Z,17Z)-eicosatrienoyl-CoA + L-carnitine ⇌ (11Z,14Z,17Z)-eicosatrienoylcarnitine + CoA in the endoplasmic reticulum. MAR02872 (EC 2.3.1.7), encoded by CRAT.
- 13,16,19-docosatrienoylcarnitine [cytosol] + L-carnitine [endoplasmic reticulum] ⇌ 13,16,19-docosatrienoylcarnitine [endoplasmic reticulum] + L-carnitine [cytosol]. MAR02873, encoded by SLC22A5.
- 13,16,19-docosatrienoyl-CoA + L-carnitine ⇌ 13,16,19-docosatrienoylcarnitine + CoA in the endoplasmic reticulum. MAR02874 (EC 2.3.1.7), encoded by CRAT.
- 10,13,16,19-docosatetraenoylcarnitine [cytosol] + L-carnitine [endoplasmic reticulum] ⇌ 10,13,16,19-docosatetraenoylcarnitine [endoplasmic reticulum] + L-carnitine [cytosol]. MAR02875, encoded by SLC22A5.
- 10,13,16,19-docosatetraenoyl-CoA + L-carnitine ⇌ 10,13,16,19-docosatetraenoylcarnitine + CoA in the endoplasmic reticulum. MAR02876 (EC 2.3.1.7), encoded by CRAT.
- 12,15,18,21-tetracosatetraenoylcarnitine [cytosol] + L-carnitine [endoplasmic reticulum] ⇌ 12,15,18,21-tetracosatetraenoylcarnitine [endoplasmic reticulum] + L-carnitine [cytosol]. MAR02878, encoded by SLC22A5.
- 12,15,18,21-tetracosatetraenoyl-CoA + L-carnitine ⇌ 12,15,18,21-tetracosatetraenoylcarnitine + CoA in the endoplasmic reticulum. MAR02879 (EC 2.3.1.7), encoded by CRAT.
- L-carnitine [cytosol] + linoleic-carnitine [endoplasmic reticulum] ⇌ L-carnitine [endoplasmic reticulum] + linoleic-carnitine [cytosol]. MAR02880, encoded by SLC22A5. MetaNetX MNXR105419.
- CoA + linoleic-carnitine ⇌ L-carnitine + linoleoyl-CoA in the endoplasmic reticulum. MAR02882 (EC 2.3.1.7), encoded by CRAT. KEGG R01923; MetaNetX MNXR101105, MNXR107232.
- gamma-linolenoylcarnitine [endoplasmic reticulum] + L-carnitine [cytosol] ⇌ gamma-linolenoylcarnitine [cytosol] + L-carnitine [endoplasmic reticulum]. MAR02884, encoded by SLC22A5.
- CoA + gamma-linolenoylcarnitine ⇌ gamma-linolenoyl-CoA + L-carnitine in the endoplasmic reticulum. MAR02886 (EC 2.3.1.7), encoded by CRAT.
- eicosatrienoylcarnitine [endoplasmic reticulum] + L-carnitine [cytosol] ⇌ eicosatrienoylcarnitine [cytosol] + L-carnitine [endoplasmic reticulum]. MAR02888, encoded by SLC22A5.
- CoA + eicosatrienoylcarnitine ⇌ dihomo-gamma-linolenoyl-CoA + L-carnitine in the endoplasmic reticulum. MAR02890 (EC 2.3.1.7), encoded by CRAT.
- arachidonyl-carnitine [endoplasmic reticulum] + L-carnitine [cytosol] ⇌ arachidonyl-carnitine [cytosol] + L-carnitine [endoplasmic reticulum]. MAR02892, encoded by SLC22A5. MetaNetX MNXR105421.
- arachidonyl-carnitine + CoA ⇌ arachidonyl-CoA + L-carnitine in the endoplasmic reticulum. MAR02894 (EC 2.3.1.7), encoded by CRAT. KEGG R01923; MetaNetX MNXR107232, MNXR96400.
- L-carnitine [cytosol] + ocosatetraenoylcarnitine [endoplasmic reticulum] ⇌ L-carnitine [endoplasmic reticulum] + ocosatetraenoylcarnitine [cytosol]. MAR02896, encoded by SLC22A5.
- (7Z,10Z,13Z,16Z)-docosatetraenoyl-CoA + L-carnitine ⇌ CoA + ocosatetraenoylcarnitine in the endoplasmic reticulum. MAR02897 (EC 2.3.1.7), encoded by CRAT.
- (4Z,7Z,10Z,13Z,16Z)-docosapentaenoylcarnitine [cytosol] + L-carnitine [endoplasmic reticulum] ⇌ (4Z,7Z,10Z,13Z,16Z)-docosapentaenoylcarnitine [endoplasmic reticulum] + L-carnitine [cytosol]. MAR02898, encoded by SLC22A5.
- (4Z,7Z,10Z,13Z,16Z)-docosapentaenoyl-CoA + L-carnitine ⇌ (4Z,7Z,10Z,13Z,16Z)-docosapentaenoylcarnitine + CoA in the endoplasmic reticulum. MAR02899 (EC 2.3.1.7), encoded by CRAT.
- eicosadienoylcarnitine [endoplasmic reticulum] + L-carnitine [cytosol] ⇌ eicosadienoylcarnitine [cytosol] + L-carnitine [endoplasmic reticulum]. MAR02900, encoded by SLC22A5.
- (11Z,14Z)-eicosadienoyl-CoA + L-carnitine ⇌ CoA + eicosadienoylcarnitine in the endoplasmic reticulum. MAR02901 (EC 2.3.1.7), encoded by CRAT.
- (13Z,16Z)-docosadienoylcarnitine [cytosol] + L-carnitine [endoplasmic reticulum] ⇌ (13Z,16Z)-docosadienoylcarnitine [endoplasmic reticulum] + L-carnitine [cytosol]. MAR02902, encoded by SLC22A5.
- (13Z,16Z)-docosadienoyl-CoA + L-carnitine ⇌ (13Z,16Z)-docosadienoylcarnitine + CoA + H+ in the endoplasmic reticulum. MAR02903 (EC 2.3.1.7), encoded by CRAT.
- 10,13,16-docosatrienoylcarnitine [cytosol] + L-carnitine [endoplasmic reticulum] ⇌ 10,13,16-docosatrienoylcarnitine [endoplasmic reticulum] + L-carnitine [cytosol]. MAR02904, encoded by SLC22A5.
- 10,13,16-docosatrienoyl-CoA + L-carnitine ⇌ 10,13,16-docosatrienoylcarnitine + CoA in the endoplasmic reticulum. MAR02905 (EC 2.3.1.7), encoded by CRAT.
- CoA + tricosanoylcarnitine ⇌ L-carnitine + tricosanoyl-CoA in the cytosol. MAR02906 (EC 2.3.1.21), encoded by CPT1A or CPT1C or CPT1B.
- L-carnitine [cytosol] + tricosanoylcarnitine [endoplasmic reticulum] ⇌ L-carnitine [endoplasmic reticulum] + tricosanoylcarnitine [cytosol]. MAR02907, encoded by SLC22A5.
- CoA + tricosanoylcarnitine ⇌ L-carnitine + tricosanoyl-CoA in the endoplasmic reticulum. MAR02908 (EC 2.3.1.7), encoded by CRAT.
- L-carnitine [cytosol] + tetracosanoylcarnitine [endoplasmic reticulum] ⇌ L-carnitine [endoplasmic reticulum] + tetracosanoylcarnitine [cytosol]. MAR02910, encoded by SLC22A5.
- CoA + tetracosanoylcarnitine ⇌ L-carnitine + tetracosanoyl-CoA in the endoplasmic reticulum. MAR02911 (EC 2.3.1.7), encoded by CRAT.
- (15Z)-tetracosenoylcarnitine [cytosol] + L-carnitine [endoplasmic reticulum] ⇌ (15Z)-tetracosenoylcarnitine [endoplasmic reticulum] + L-carnitine [cytosol]. MAR02913, encoded by SLC22A5.
- (15Z)-tetracosenoyl-CoA + L-carnitine ⇌ (15Z)-tetracosenoylcarnitine + CoA in the endoplasmic reticulum. MAR02914 (EC 2.3.1.7), encoded by CRAT.
- CoA + tetracosanoylcarnitine ⇌ L-carnitine + tetracosanoyl-CoA in the cytosol. MAR02909 (EC 2.3.1.21), encoded by CPT1A or CPT1C or CPT1B.
- (15Z)-tetracosenoyl-CoA + L-carnitine ⇌ (15Z)-tetracosenoylcarnitine + CoA in the cytosol. MAR02912 (EC 2.3.1.21), encoded by CPT1A or CPT1C or CPT1B.
- CoA + hexacosanoylcarnitine ⇌ hexacosanoyl-CoA + L-carnitine in the cytosol. MAR02915 (EC 2.3.1.21), encoded by CPT1A or CPT1C or CPT1B.
- hexacosanoylcarnitine [endoplasmic reticulum] + L-carnitine [cytosol] ⇌ hexacosanoylcarnitine [cytosol] + L-carnitine [endoplasmic reticulum]. MAR02916, encoded by SLC22A5.
- CoA + hexacosanoylcarnitine ⇌ hexacosanoyl-CoA + L-carnitine in the endoplasmic reticulum. MAR02917 (EC 2.3.1.7), encoded by CRAT.
- hexacosenoylcarnitine [endoplasmic reticulum] + L-carnitine [cytosol] ⇌ hexacosenoylcarnitine [cytosol] + L-carnitine [endoplasmic reticulum]. MAR02919, encoded by SLC22A5.
- CoA + hexacosenoylcarnitine ⇌ hexacosenoyl-CoA + L-carnitine in the cytosol. MAR02918 (EC 2.3.1.21), encoded by CPT1A or CPT1C or CPT1B.
- (9Z,12Z,15Z,18Z,21Z)-tetracosapentaenoyl-CoA + L-carnitine ⇌ (9Z,12Z,15Z,18Z,21Z)-tetracosapentaenoylcarnitine + CoA in the cytosol. MAR02921 (EC 2.3.1.21), encoded by CPT1A or CPT1C or CPT1B.
- (9Z,12Z,15Z,18Z,21Z)-tetracosapentaenoylcarnitine [cytosol] + L-carnitine [endoplasmic reticulum] ⇌ (9Z,12Z,15Z,18Z,21Z)-tetracosapentaenoylcarnitine [endoplasmic reticulum] + L-carnitine [cytosol]. MAR02922, encoded by SLC22A5.
- (9Z,12Z,15Z,18Z,21Z)-tetracosapentaenoyl-CoA + L-carnitine ⇌ (9Z,12Z,15Z,18Z,21Z)-tetracosapentaenoylcarnitine + CoA in the endoplasmic reticulum. MAR02923 (EC 2.3.1.7), encoded by CRAT.
- (9Z,12Z,15Z,18Z)-tetracosatetraenoyl-CoA + L-carnitine ⇌ (9Z,12Z,15Z,18Z)-tetracosatetraenoylcarnitine + CoA in the cytosol. MAR02924 (EC 2.3.1.21), encoded by CPT1A or CPT1C or CPT1B.
- (9Z,12Z,15Z,18Z)-tetracosatetraenoylcarnitine [cytosol] + L-carnitine [endoplasmic reticulum] ⇌ (9Z,12Z,15Z,18Z)-tetracosatetraenoylcarnitine [endoplasmic reticulum] + L-carnitine [cytosol]. MAR02925, encoded by SLC22A5.
- (9Z,12Z,15Z,18Z)-tetracosatetraenoyl-CoA + L-carnitine ⇌ (9Z,12Z,15Z,18Z)-tetracosatetraenoylcarnitine + CoA in the endoplasmic reticulum. MAR02926 (EC 2.3.1.7), encoded by CRAT.
- (6Z,9Z,12Z,15Z,18Z)-tetracosapentaenoyl-CoA + L-carnitine ⇌ (6Z,9Z,12Z,15Z,18Z)-tetracosapentaenoylcarnitine + CoA in the cytosol. MAR02927 (EC 2.3.1.21), encoded by CPT1A or CPT1C or CPT1B.
- (6Z,9Z,12Z,15Z,18Z)-tetracosapentaenoylcarnitine [cytosol] + L-carnitine [endoplasmic reticulum] ⇌ (6Z,9Z,12Z,15Z,18Z)-tetracosapentaenoylcarnitine [endoplasmic reticulum] + L-carnitine [cytosol]. MAR02928, encoded by SLC22A5.
- (6Z,9Z,12Z,15Z,18Z)-tetracosapentaenoyl-CoA + L-carnitine ⇌ (6Z,9Z,12Z,15Z,18Z)-tetracosapentaenoylcarnitine + CoA in the endoplasmic reticulum. MAR02929 (EC 2.3.1.7), encoded by CRAT.
- (6Z,9Z,12Z,15Z,18Z,21Z)-tetracosahexaenoyl-CoA + L-carnitine ⇌ (6Z,9Z,12Z,15Z,18Z,21Z)-tetracosahexaenoylcarnitine + CoA in the cytosol. MAR02930 (EC 2.3.1.21), encoded by CPT1A or CPT1C or CPT1B.
- (6Z,9Z,12Z,15Z,18Z,21Z)-tetracosahexaenoylcarnitine [cytosol] + L-carnitine [endoplasmic reticulum] ⇌ (6Z,9Z,12Z,15Z,18Z,21Z)-tetracosahexaenoylcarnitine [endoplasmic reticulum] + L-carnitine [cytosol]. MAR02931, encoded by SLC22A5.
- (6Z,9Z,12Z,15Z,18Z,21Z)-tetracosahexaenoyl-CoA + L-carnitine ⇌ (6Z,9Z,12Z,15Z,18Z,21Z)-tetracosahexaenoylcarnitine + CoA in the endoplasmic reticulum. MAR02932 (EC 2.3.1.7), encoded by CRAT.
- CoA + hexacosenoylcarnitine ⇌ hexacosenoyl-CoA + L-carnitine in the endoplasmic reticulum. MAR02920 (EC 2.3.1.7), encoded by CRAT.